A KEGG organism pathway
Organism: Paenarthrobacter sp. YJN-5 (Prokaryotes > Bacteria > Actinomycetota > Paenarthrobacter)
Derived from the reference map by orthology, which does not show that the pathway is active here.
Only part of this genome's gene assignments is listed here.

## Reactions
  Isochorismate => 2-Succinyl-5-enolpyruvyl-6-hydroxy-3-cyclohexene-1-carboxylate. Isochorismate + 2-Oxoglutarate <=> 2-Succinyl-5-enolpyruvyl-6-hydroxy-3-cyclohexene-1-carboxylate + CO2 (R08165, EC 2.2.1.9). Catalysed by 2-succinyl-5-enolpyruvyl-6-hydroxy-3-cyclohexene-1-carboxylate synthase: menD (HMI59_05405).

This pathway is Ubiquinone and other terpenoid-quinone biosynthesis - Paenarthrobacter sp. YJN-5.
KEGG pathway payj00130
Class: Metabolism > Metabolism of cofactors and vitamins

Ubiquinone (UQ), also called coenzyme Q, and plastoquinone (PQ) are electron carriers in oxidative phosphorylation and photosynthesis, respectively. The quinoid nucleus of ubiquinone is derived from the shikimate pathway; 4-hydroxybenzoate is directly formed from chorismate in bacteria, while it can be formed from either chorismate or tyrosine in yeast. The following biosynthesis of terpenoid moiety involves reactions of prenylation, decarboxylation, and three hydroxylations alternating with three methylations. The order of these reactions are somewhat different between bacteria and yeast. Phylloquinone (vitamin K1), menaquinone (vitamin K2), and tocopherol (vitamin E) are fat-soluble vitamins. Phylloquinone is a compound present in all photosynthetic plants serving as a cofactor for photosystem I-mediated electron transport. Menaquinone is an obligatory component of the electron-transfer pathway in bacteria.
